Selenocompound metabolism in Burkholderia mallei (strain SAVP1)
Subsystem of Path2Models BMID000000140583, a genome-scale metabolic model of Burkholderia mallei (strain SAVP1). It holds 12 reactions and 19 genes.
The model assigns no subsystems; reactions are grouped by the KEGG pathway of their KEGG reaction, so a group may be only a fragment of its pathway. Arrows are two-way because the pipeline did not curate directions.

- 2 H(+) + 3 H2O + 3 NADP(+) + hydrogen selenide <-> 5 H(+) + selenous acid + 3 NADPH in the intracellular. Hydrogen selenide:NADP+ oxidoreductase (EC 1.8.1.2, 1.8.1.9), encoded by BMASAVP1_A0789.
- H(+) + selenous acid + 4 glutathione <-> glutathione disulfide(2-) + 3 H2O + selenodiglutathione(2-) in the intracellular. R09367, no gene assigned.
- H(+) + L-alanine zwitterion + an oxidized electron acceptor + hydrogen selenide <-> AH2 + L-selenocysteine zwitterion in the intracellular. L-selenocysteine selenide-lyase (L-alanine-forming) (EC 4.4.1.16), encoded by BMASAVP1_0448 or BMASAVP1_A2402.
- 2 H(+) + selenic acid + ATP <-> 2 H(+) + diphosphate(3-) + adenosine 5'-phosphoselenate in the intracellular. ATP:selenate adenylyltransferase (EC 2.7.7.4), encoded by BMASAVP1_A2125 or BMASAVP1_A2344 or BMASAVP1_A2345 or MetaCyc_GHFL_2125_MONOMER or MetaCyc_GHFL_2344_MONOMER or MetaCyc_GHFL_2345_MONOMER.
- diphosphate(3-) + AMP + Sem-tRNA(Met) <-> L-selenomethionine + ATP + tRNA(Met) in the intracellular. Selenomethionine:tRNAMet ligase (AMP-forming) (EC 6.1.1.10), encoded by BMASAVP1_A2304.
- NH4(+) + 2-oxobutanoate + methylselenol <-> L-selenomethionine + H2O in the intracellular. Selenomethionine methanethiol-lyase (deaminating) (EC 4.4.1.1, 4.4.1.11), encoded by BMASAVP1_0300.
- 5 H(+) + L-selenomethionine + tetrahydropteroyltri-L-glutamate(4-) <-> 5 H(+) + selenohomocysteine + 5-methyltetrahydropteroyltri-L-glutamate(4-) in the intracellular. 5-methyltetrahydropteroyltri-L-glutamate:L-selenohomocysteine Se-methyltransferase (EC 2.1.1.13, 2.1.1.14), encoded by BMASAVP1_A0249 or BMASAVP1_A0250 or BMASAVP1_A2616 or MetaCyc_GHFL_2616_MONOMER.
- 2 H(+) + NH4(+) + pyruvate + selenohomocysteine <-> 2 H(+) + L-selenocystathionine + H2O in the intracellular. Selenocystathionine L-homocysteine-lyase (deaminating) (EC 4.4.1.8), encoded by BMASAVP1_A1803 or MetaCyc_GHFL_1804_MONOMER.
- H2O + Se-methyl-L-selenocysteine zwitterion <-> NH4(+) + pyruvate + methylselenol in the intracellular. Se-methyl-L-selenocysteine methaneselenol-lyase (deaminating; pyruvate-forming) (EC 4.4.1.16), encoded by BMASAVP1_0448 or BMASAVP1_A2402.
- 2 H2O + 2 NADP(+) + methylselenol <-> 2 H(+) + Methylselenic acid + 2 NADPH in the intracellular. methaneselenol:NADP+ oxidoreductase (EC 1.8.1.9), encoded by BMASAVP1_A0789.
- H(+) + phosphate + L-selenocysteinyl-tRNA(Sec) <-> selenophosphate + L-seryl-tRNA(Sec) in the intracellular. selenophosphate:L-seryl-tRNASec selenium transferase (EC 2.9.1.1), encoded by BMASAVP1_1696 or MetaCyc_GHFL_5227_MONOMER.
- H2O + ATP + hydrogen selenide <-> H(+) + selenophosphate + AMP + phosphate in the intracellular. ATP:selenide, water phosphotransferase (EC 2.7.9.3), no gene assigned.

Genes: BMASAVP1_A0789, BMASAVP1_0300, BMASAVP1_A2304, BMASAVP1_0448, BMASAVP1_A2402, BMASAVP1_A2125, BMASAVP1_A2344, BMASAVP1_A2345, MetaCyc_GHFL_2125_MONOMER, MetaCyc_GHFL_2344_MONOMER, MetaCyc_GHFL_2345_MONOMER, BMASAVP1_1696, MetaCyc_GHFL_5227_MONOMER, BMASAVP1_A1803, MetaCyc_GHFL_1804_MONOMER, BMASAVP1_A0249, BMASAVP1_A0250, BMASAVP1_A2616, MetaCyc_GHFL_2616_MONOMER